657318.4 (emmamglass/Bacterial_Pathogens_GENRE_Database): Fatty Acid Degradation
Organism: Agathobacter rectalis DSM 17629
5 reactions and 8 genes.
The model file names no subsystems; reactions are grouped by the subsystem or pathway that their identifiers have in BiGG, VMH, KEGG or MetaCyc, so a group may be only a fragment of its pathway.
Gene identifiers with a prefix, such as ert:EUR_03530, appear to be sequence matches in KEGG and can belong to other species.

reaction | equation | compartment | EC | gene rule | PMID
Butanoyl-CoA:oxygen 2-oxidoreductase | FAD + Butyryl-CoA <-> Crotonyl-CoA + FADH2 | cytosol | 1.3.3.6, 1.3.8.1, 1.3.99.- | ert:EUR_03530 or fnu:FN1424 | -
Probable Enoyl-Coa Hydratase/Isomerase | H2O + Crotonyl-CoA <-> (S)-3-Hydroxybutyryl-CoA | cytosol | 4.2.1.-, 4.2.1.17, 4.2.1.55 | ere:EUBREC_1017 or pir:VN12_13235 | -
Long-Chain-3-Hydroxyacyl-Coa Dehydrogenase | NAD + (S)-3-Hydroxybutyryl-CoA <-> NADH + H+ + Acetoacetyl-CoA | cytosol | 1.1.1.211, 1.1.1.35 | cagg:HYG79_00850 | -
Acetyl-Coa C-Acyltransferase, Putative / 3-Ketoacyl-Coa Thiolase, Putative | 2 Acetyl-CoA <-> Acetoacetyl-CoA + CoA | cytosol | 2.3.1.9 | ere:EUBREC_0733 | -
primary_alcohol:NAD+ oxidoreductase | 1-Alcohol + NAD <-> RCHO + NADH + H+ | cytosol | 1.1.1.1, 1.1.1.71 | sgp:SpiGrapes_1472 or ert:EUR_30360 | -

Genes: ert:EUR_03530, fnu:FN1424, ere:EUBREC_0733, ere:EUBREC_1017, pir:VN12_13235, sgp:SpiGrapes_1472, ert:EUR_30360, cagg:HYG79_00850